Cardiolipin Biosynthesis CL(14:0/14:1(9Z)/20:1(11Z)/20:1(11Z)) (SMP0096403, PW097426)

Organism: Drosophila melanogaster
Category: Metabolic

Summary
Cardiolipin (CL) is an important component of the inner mitochondrial membrane where it constitutes about 20% of the total lipid composition. It is essential for the optimal function of numerous enzymes that are involved in mitochondrial energy metabolism (Wikipedia). Cardiolipin biosynthesis occurs mainly in the mitochondria, but there also exists an alternative synthesis route for CDP-diacylglycerol that takes place in the endoplasmic reticulum. This second route may supplement this pathway. All membrane-localized enzymes are coloured dark green in the image. First, dihydroxyacetone phosphate (or glycerone phosphate) from glycolysis is used by the cytosolic enzyme glycerol-3-phosphate dehydrogenase [NAD(+)] to synthesize sn-glycerol 3-phosphate. Second, the mitochondrial outer membrane enzyme glycerol-3-phosphate acyltransferase esterifies an acyl-group to the sn-1 position of sn-glycerol 3-phosphate to form 1-acyl-sn-glycerol 3-phosphate (lysophosphatidic acid or LPA). Third, the enzyme 1-acyl-sn-glycerol-3-phosphate acyltransferase converts LPA into phosphatidic acid (PA or 1,2-diacyl-sn-glycerol 3-phosphate) by esterifying an acyl-group to the sn-2 position of the glycerol backbone. PA is then transferred to the inner mitochondrial membrane to continue cardiolipin synthesis. Fourth, magnesium-dependent phosphatidate cytidylyltransferase catalyzes the conversion of PA into CDP-diacylglycerol. Fifth, CDP-diacylglycerol--glycerol-3-phosphate 3-phosphatidyltransferase synthesizes phosphatidylglycerophosphate (PGP). Sixth, phosphatidylglycerophosphatase and protein-tyrosine phosphatase dephosphorylates PGP to form phosphatidylglycerol (PG). Last, cardiolipin synthase catalyzes the synthesis of cardiolipin by transferring a phosphatidyl group from a second CDP-diacylglycerol to PG. It requires a divalent metal cation cofactor.

Proteins
Phosphatidate cytidylyltransferase (CdsA-RA, B6IDT4); BcDNA.GH07066 (mino, Q9Y137); 1-acyl-sn-glycerol-3-phosphate acyltransferase (Agpat1, Q9VYJ4); Glycerol-3-phosphate dehydrogenase [NAD(+)], cytoplasmic (Gpdh, Q9VML0); CDP-diacylglycerol--glycerol-3-phosphate 3-phosphatidyltransferase (PL D, Q9VE36); Phosphatidylglycerophosphatase and protein-tyrosine phosphatase 1 (PTPMT1, Q9VCI6); Probable cardiolipin synthase (CMP-forming) (CLS, Q9VBN4)

Metabolites
CDP-DG(14:0/14:1(9Z)); CDP-DG(20:1(11Z)/20:1(11Z)); CL(14:0/14:1(9Z)/20:1(11Z)/20:1(11Z)); Coenzyme A; Cytidine monophosphate; Cytidine triphosphate; Dihydroxyacetone phosphate; Glycerol 3-phosphate; Hydrogen Ion; LPA(14:0/0:0); Myristoleoyl-CoA; NAD; NADH; PA(14:0/14:1(9Z)); PG(14:0/14:1(9Z)); PGP(14:0/14:1(9Z)); Phosphate; Pyrophosphate; Tetradecanoyl-CoA; Water

Reactions and transport
1. NADH + Dihydroxyacetone phosphate + Hydrogen Ion => NAD + Glycerol 3-phosphate; catalysed by Glycerol-3-phosphate dehydrogenase [NAD(+)], cytoplasmic (Gpdh)
2. Tetradecanoyl-CoA + Glycerol 3-phosphate => Coenzyme A + LPA(14:0/0:0); catalysed by BcDNA.GH07066 (mino)
3. LPA(14:0/0:0) + Myristoleoyl-CoA => Coenzyme A + PA(14:0/14:1(9Z)); catalysed by 1-acyl-sn-glycerol-3-phosphate acyltransferase (Agpat1)
4. Transport: PA(14:0/14:1(9Z)) [Mitochondrial Outer Membrane] => PA(14:0/14:1(9Z)) [Mitochondrial Inner Membrane]
5. PA(14:0/14:1(9Z)) + Cytidine triphosphate => CDP-DG(14:0/14:1(9Z)) + Pyrophosphate; catalysed by Phosphatidate cytidylyltransferase (CdsA-RA); EC 2.7.7.41
6. CDP-DG(14:0/14:1(9Z)) + Glycerol 3-phosphate => Cytidine monophosphate + PGP(14:0/14:1(9Z)); catalysed by CDP-diacylglycerol--glycerol-3-phosphate 3-phosphatidyltransferase (PL D); EC 2.7.8.5
7. Water + PGP(14:0/14:1(9Z)) => PG(14:0/14:1(9Z)) + Phosphate; catalysed by Phosphatidylglycerophosphatase and protein-tyrosine phosphatase 1 (PTPMT1)
8. PG(14:0/14:1(9Z)) + CDP-DG(20:1(11Z)/20:1(11Z)) => Cytidine monophosphate + CL(14:0/14:1(9Z)/20:1(11Z)/20:1(11Z)); catalysed by Probable cardiolipin synthase (CMP-forming) (CLS)

Linked pathways
Glycolysis via Dihydroxyacetone phosphate